Pathway: Carbon metabolism - Pseudomonas rhodesiae
KEGG pathway prx01200
Organism: Pseudomonas rhodesiae (Prokaryotes > Bacteria > other Gammaproteobacteria > Pseudomonas)
The steps and any description are KEGG's general ones. This genome's genes are matched to them by orthology.
Class: Pathway map

## Pentose phosphate pathway (Pentose phosphate cycle) (module M00004, complete in this genome)
Step 1: beta-D-Glucose 6-phosphate => D-Glucono-1,5-lactone 6-phosphate. beta-D-Glucose 6-phosphate + NADP+ <=> D-Glucono-1,5-lactone 6-phosphate + NADPH + H+ (R02736, EC 1.1.1.363, 1.1.1.49). Catalysed by glucose-6-phosphate 1-dehydrogenase: HRH33_12285, zwf (HRH33_21135). Alternatively: beta-D-Glucose 6-phosphate + NAD+ <=> D-Glucono-1,5-lactone 6-phosphate + NADH + H+ (R10907, EC 1.1.1.363). Catalysed by glucose-6-phosphate 1-dehydrogenase: HRH33_12285, zwf.
Step 2: D-Glucono-1,5-lactone 6-phosphate => 6-Phospho-D-gluconate. D-Glucono-1,5-lactone 6-phosphate + H2O <=> 6-Phospho-D-gluconate (R02035, EC 3.1.1.31). Catalysed by 6-phosphogluconolactonase: pgl (HRH33_21130); 6-phosphogluconolactonase: HRH33_15265, HRH33_18480.
Step 3: 6-Phospho-D-gluconate => D-Ribulose 5-phosphate. 6-Phospho-D-gluconate + NADP+ <=> D-Ribulose 5-phosphate + CO2 + NADPH + H+ (R01528, EC 1.1.1.44). Catalysed by 6-phosphogluconate dehydrogenase: gnd (HRH33_12280). Alternatively: 6-Phospho-D-gluconate + NAD+ <=> D-Ribulose 5-phosphate + CO2 + NADH + H+ (R10221, EC 1.1.1.343). Catalysed by 6-phosphogluconate dehydrogenase: gnd.
Step 4: D-Ribulose 5-phosphate <=> D-Xylulose 5-phosphate (R01529, EC 5.1.3.1). Catalysed by ribulose-phosphate 3-epimerase: rpe (HRH33_24380).
Step 5: From the product of step 3: D-Ribulose 5-phosphate <=> D-Ribose 5-phosphate. D-Ribose 5-phosphate <=> D-Ribulose 5-phosphate (R01056, EC 5.3.1.6). Catalysed by ribose 5-phosphate isomerase A: rpiA (HRH33_25675).
Step 6: D-Ribose 5-phosphate + D-Xylulose 5-phosphate <=> Sedoheptulose 7-phosphate + D-Glyceraldehyde 3-phosphate. Sedoheptulose 7-phosphate + D-Glyceraldehyde 3-phosphate <=> D-Ribose 5-phosphate + D-Xylulose 5-phosphate (R01641, EC 2.2.1.1). Catalysed by transketolase: tkt (HRH33_15640), tkt (HRH33_25130).
Step 7: Sedoheptulose 7-phosphate + D-Glyceraldehyde 3-phosphate <=> D-Erythrose 4-phosphate + D-Fructose 6-phosphate (R08575, EC 2.2.1.2). Catalysed by transaldolase: tal (HRH33_08575), HRH33_10560.
Step 8: D-Erythrose 4-phosphate + D-Xylulose 5-phosphate <=> D-Fructose 6-phosphate + D-Glyceraldehyde 3-phosphate. D-Fructose 6-phosphate + D-Glyceraldehyde 3-phosphate <=> D-Erythrose 4-phosphate + D-Xylulose 5-phosphate (R01067, EC 2.2.1.1). Catalysed by transketolase: tkt.
Step 9: D-Fructose 6-phosphate <=> alpha-D-Glucose 6-phosphate. alpha-D-Glucose 6-phosphate <=> D-Fructose 6-phosphate (R13199, EC 5.3.1.9). Catalysed by glucose-6-phosphate isomerase: pgi (HRH33_22870).
Step 10: alpha-D-Glucose 6-phosphate <=> beta-D-Glucose 6-phosphate (R02739, EC 5.3.1.9). Catalysed by glucose-6-phosphate isomerase: pgi.

## Citrate cycle (TCA cycle, Krebs cycle) (module M00009, complete in this genome)
Step 1: Acetyl-CoA + Oxaloacetate <=> Citrate. Citrate + CoA <=> Acetyl-CoA + H2O + Oxaloacetate (R00351, EC 2.3.3.1, 2.3.3.5). Catalysed by citrate synthase: gltA (HRH33_09855); 2-methylcitrate synthase: prpC (HRH33_20210).
Step 2: Citrate => Isocitrate. Citrate <=> cis-Aconitate + H2O (R01325, EC 4.2.1.3). Catalysed by aconitate hydratase: acnA (HRH33_08365); aconitate hydratase 2 / 2-methylisocitrate dehydratase: acnB (HRH33_15135). Then: Isocitrate <=> cis-Aconitate + H2O (R01900, EC 4.2.1.3). Catalysed by aconitate hydratase: acnA; aconitate hydratase 2 / 2-methylisocitrate dehydratase: acnB. Alternatively: Citrate <=> Isocitrate (R01324, EC 4.2.1.3). Catalysed by aconitate hydratase: acnA; aconitate hydratase 2 / 2-methylisocitrate dehydratase: acnB.
Step 3: Isocitrate => 2-Oxoglutarate. Isocitrate + NADP+ <=> Oxalosuccinate + NADPH + H+ (R01899, EC 1.1.1.42). Catalysed by isocitrate dehydrogenase: icd (HRH33_16660), HRH33_16665. Then: Oxalosuccinate <=> 2-Oxoglutarate + CO2 (R00268, EC 1.1.1.42). Catalysed by isocitrate dehydrogenase: icd, HRH33_16665. Alternatively: Isocitrate + NADP+ <=> 2-Oxoglutarate + CO2 + NADPH + H+ (R00267, EC 1.1.1.42). Catalysed by isocitrate dehydrogenase: icd, HRH33_16665.
Step 4: 2-Oxoglutarate + Enzyme N6-(lipoyl)lysine => [Dihydrolipoyllysine-residue succinyltransferase] S-succinyldihydrolipoyllysine. 2-Oxoglutarate + Thiamin diphosphate <=> 3-Carboxy-1-hydroxypropyl-ThPP + CO2 (R00621, EC 1.2.4.2). Catalysed by 2-oxoglutarate dehydrogenase E1 component: HRH33_09880. Then: 3-Carboxy-1-hydroxypropyl-ThPP + Enzyme N6-(lipoyl)lysine <=> [Dihydrolipoyllysine-residue succinyltransferase] S-succinyldihydrolipoyllysine + Thiamin diphosphate (R03316, EC 1.2.4.2). Catalysed by 2-oxoglutarate dehydrogenase E1 component: HRH33_09880. Alternatively: 2-Oxoglutarate + Enzyme N6-(lipoyl)lysine <=> [Dihydrolipoyllysine-residue succinyltransferase] S-succinyldihydrolipoyllysine + CO2 (R01700, EC 1.2.4.2). Catalysed by 2-oxoglutarate dehydrogenase E1 component: HRH33_09880.
Step 5: [Dihydrolipoyllysine-residue succinyltransferase] S-succinyldihydrolipoyllysine => Succinyl-CoA + Enzyme N6-(dihydrolipoyl)lysine. Succinyl-CoA + Enzyme N6-(dihydrolipoyl)lysine <=> CoA + [Dihydrolipoyllysine-residue succinyltransferase] S-succinyldihydrolipoyllysine (R02570, EC 2.3.1.61). Catalysed by 2-oxoglutarate dehydrogenase E2 component (dihydrolipoamide succinyltransferase): odhB (HRH33_09885).
Step 6: Enzyme N6-(dihydrolipoyl)lysine => Enzyme N6-(lipoyl)lysine. Enzyme N6-(dihydrolipoyl)lysine + NAD+ <=> Enzyme N6-(lipoyl)lysine + NADH + H+ (R07618, EC 1.8.1.4). Catalysed by dihydrolipoyl dehydrogenase: lpdA (HRH33_09890), lpdA (HRH33_17530).
Step 7: Succinyl-CoA <=> Succinate. ATP + Succinate + CoA <=> ADP + Orthophosphate + Succinyl-CoA (R00405, EC 6.2.1.5). Catalysed by succinyl-CoA synthetase alpha subunit: sucD (HRH33_09900); succinyl-CoA synthetase beta subunit: sucC (HRH33_09895). Alternatively: Succinyl-CoA + Acetate <=> Acetyl-CoA + Succinate (R10343, EC 2.8.3.18). Catalysed by succinyl-CoA:acetate CoA-transferase: HRH33_01440.
Step 8: Succinate <=> Fumarate. Quinone + Succinate <=> Hydroquinone + Fumarate (R02164, EC 1.3.5.1). Catalysed by succinate dehydrogenase flavoprotein subunit: HRH33_09870; succinate dehydrogenase iron-sulfur subunit: HRH33_09875; succinate dehydrogenase cytochrome b subunit: sdhC (HRH33_09860); succinate dehydrogenase membrane anchor subunit: sdhD (HRH33_09865).
Step 9: Fumarate <=> (S)-Malate. (S)-Malate <=> Fumarate + H2O (R01082, EC 4.2.1.2). Catalysed by fumarate hydratase, class I: HRH33_21650; fumarate hydratase, class II: HRH33_05245, HRH33_18670.
Step 10: (S)-Malate => Oxaloacetate. (S)-Malate + Quinone <=> Oxaloacetate + Hydroquinone (R00361, EC 1.1.5.4). Catalysed by malate dehydrogenase (quinone): mqo (HRH33_05395), mqo (HRH33_08860).

## Methylcitrate cycle (module M00982, complete in this genome)
Step 1: Oxaloacetate + Propanoyl-CoA <=> 2-Methylcitrate. 2-Methylcitrate + CoA <=> Propanoyl-CoA + Oxaloacetate + H2O (R00931, EC 2.3.3.5). Catalysed by 2-methylcitrate synthase: prpC.
Step 2: 2-Methylcitrate => 2-Methyl-trans-aconitate. 2-Methylcitrate <=> 2-Methyl-trans-aconitate + H2O (R11263, EC 4.2.1.117). Catalysed by 2-methylcitrate dehydratase (2-methyl-trans-aconitate forming): acnD (HRH33_20205).
Step 3: 2-Methyl-trans-aconitate <=> (Z)-But-2-ene-1,2,3-tricarboxylate (R11264, EC 5.3.3.-). Catalysed by 2-methylaconitate isomerase: prpF (HRH33_20200).
- Alternative to steps 2-3: 2-Methylcitrate => (Z)-But-2-ene-1,2,3-tricarboxylate. 2-Methylcitrate <=> (Z)-But-2-ene-1,2,3-tricarboxylate + H2O (R04424, EC 4.2.1.79). Catalysed by 2-methylcitrate dehydratase: prpD (HRH33_20195).
Step 4: (Z)-But-2-ene-1,2,3-tricarboxylate <=> (2S,3R)-3-Hydroxybutane-1,2,3-tricarboxylate. (2S,3R)-3-Hydroxybutane-1,2,3-tricarboxylate <=> (Z)-But-2-ene-1,2,3-tricarboxylate + H2O (R04425, EC 4.2.1.99). Catalysed by aconitate hydratase 2 / 2-methylisocitrate dehydratase: acnB; aconitate hydratase A / 2-methylisocitrate dehydratase: acnA.
Step 5: (2S,3R)-3-Hydroxybutane-1,2,3-tricarboxylate <=> Succinate. (2S,3R)-3-Hydroxybutane-1,2,3-tricarboxylate <=> Pyruvate + Succinate (R00409, EC 4.1.3.30). Catalysed by isocitrate/methylisocitrate lyase: aceA (HRH33_16730); methylisocitrate lyase: prpB (HRH33_20215).
Step 6: Succinate <=> Fumarate. Reaction R02164 (HRH33_09870, HRH33_09875, sdhC, sdhD), as in step 8 of module M00009.
Step 7: Fumarate <=> (S)-Malate. Reaction R01082 (HRH33_21650, HRH33_05245, HRH33_18670), as in step 9 of module M00009.
Step 8: (S)-Malate => Oxaloacetate. Reaction R00361 (mqo), as in step 10 of module M00009.

## Glycolysis, core module involving three-carbon compounds (module M00002, complete in this genome)
Step 1: Glycerone phosphate <=> D-Glyceraldehyde 3-phosphate. D-Glyceraldehyde 3-phosphate <=> Glycerone phosphate (R01015, EC 5.3.1.1). Catalysed by triosephosphate isomerase (TIM): HRH33_22960.
Step 2: D-Glyceraldehyde 3-phosphate <=> 3-Phospho-D-glyceroyl phosphate. D-Glyceraldehyde 3-phosphate + Orthophosphate + NAD+ <=> 3-Phospho-D-glyceroyl phosphate + NADH + H+ (R01061, EC 1.2.1.12). Catalysed by glyceraldehyde 3-phosphate dehydrogenase (phosphorylating): HRH33_08485, gap (HRH33_21715).
Step 3: 3-Phospho-D-glyceroyl phosphate <=> 3-Phospho-D-glycerate. ATP + 3-Phospho-D-glycerate <=> ADP + 3-Phospho-D-glyceroyl phosphate (R01512, EC 2.7.2.3). Catalysed by phosphoglycerate kinase: HRH33_25120.
Step 4: 3-Phospho-D-glycerate <=> 2-Phospho-D-glycerate. 2-Phospho-D-glycerate <=> 3-Phospho-D-glycerate (R01518, EC 5.4.2.12). Catalysed by 2,3-bisphosphoglycerate-independent phosphoglycerate mutase: HRH33_02595.
Step 5: 2-Phospho-D-glycerate <=> Phosphoenolpyruvate. 2-Phospho-D-glycerate <=> Phosphoenolpyruvate + H2O (R00658, EC 4.2.1.11). Catalysed by enolase 1/2/3: eno (HRH33_07260).
Step 6: Phosphoenolpyruvate => Pyruvate. ATP + Pyruvate <=> ADP + Phosphoenolpyruvate (R00200, EC 2.7.1.40). Catalysed by pyruvate kinase: pyk (HRH33_09750), pyk (HRH33_21635).

## Entner-Doudoroff pathway, glucose-6P => glyceraldehyde-3P + pyruvate (module M00008, complete in this genome)
Step 1: beta-D-Glucose 6-phosphate => D-Glucono-1,5-lactone 6-phosphate. Reaction R02736 (HRH33_12285, zwf), as in step 1 of module M00004.
Step 2: D-Glucono-1,5-lactone 6-phosphate => 6-Phospho-D-gluconate. Reaction R02035 (pgl, HRH33_15265, HRH33_18480), as in step 2 of module M00004.
Step 3: 6-Phospho-D-gluconate => 2-Dehydro-3-deoxy-6-phospho-D-gluconate. 6-Phospho-D-gluconate <=> 2-Dehydro-3-deoxy-6-phospho-D-gluconate + H2O (R02036, EC 4.2.1.12). Catalysed by phosphogluconate dehydratase: HRH33_21710.
Step 4: 2-Dehydro-3-deoxy-6-phospho-D-gluconate <=> D-Glyceraldehyde 3-phosphate + Pyruvate (R05605, EC 4.1.2.14). Catalysed by 2-dehydro-3-deoxyphosphogluconate aldolase / (4S)-4-hydroxy-2-oxoglutarate aldolase: HRH33_21125.

## Glycine cleavage system (module M00621, complete in this genome)
Step 1: Glycine + Lipoylprotein <=> [Protein]-S8-aminomethyldihydrolipoyllysine + CO2 (R03425, EC 1.4.4.2). Catalysed by glycine cleavage system P protein (glycine dehydrogenase): gcvP (HRH33_21375).
Step 2: [Protein]-S8-aminomethyldihydrolipoyllysine + Tetrahydrofolate <=> Dihydrolipoylprotein + 5,10-Methylenetetrahydrofolate + Ammonia (R04125, EC 2.1.2.10). Catalysed by glycine cleavage system T protein (aminomethyltransferase): gcvT (HRH33_21385), gcvT (HRH33_25890).
Step 3: Dihydrolipoylprotein => Lipoylprotein. Dihydrolipoylprotein + NAD+ <=> Lipoylprotein + NADH + H+ (R03815, EC 1.8.1.4). Catalysed by dihydrolipoyl dehydrogenase: lpdA.
Step 4: From the substrate of step 2: Glycine + Tetrahydrofolate => Ammonia + 5,10-Methylenetetrahydrofolate. Glycine + Tetrahydrofolate + NAD+ <=> 5,10-Methylenetetrahydrofolate + Ammonia + CO2 + NADH + H+ (R01221, EC 1.4.1.27). Catalysed by glycine cleavage system P protein (glycine dehydrogenase): gcvP; dihydrolipoyl dehydrogenase: lpdA; glycine cleavage system T protein (aminomethyltransferase): gcvT; glycine cleavage system H protein: gcvH (HRH33_21370), gcvH (HRH33_25885).

## Serine biosynthesis, glycerate-3P => serine (module M00020, complete in this genome)
Step 1: 3-Phospho-D-glycerate => 3-Phosphonooxypyruvate. 3-Phospho-D-glycerate + NAD+ <=> 3-Phosphonooxypyruvate + NADH + H+ (R01513, EC 1.1.1.95). Catalysed by D-3-phosphoglycerate dehydrogenase / 2-oxoglutarate reductase: serA (HRH33_25705).
Step 2: 3-Phosphonooxypyruvate => O-Phospho-L-serine. O-Phospho-L-serine + 2-Oxoglutarate <=> 3-Phosphonooxypyruvate + L-Glutamate (R04173, EC 2.6.1.52). Catalysed by phosphoserine aminotransferase: serC (HRH33_09020).
Step 3: O-Phospho-L-serine => L-Serine. O-Phospho-L-serine + H2O <=> L-Serine + Orthophosphate (R00582, EC 3.1.3.3). Catalysed by phosphoserine phosphatase: serB (HRH33_03425); phosphoserine / homoserine phosphotransferase: thrH (HRH33_20245).

## Cysteine biosynthesis, serine => cysteine (module M00021, complete in this genome)
Step 1: L-Serine => O-Acetyl-L-serine. L-Serine + Acetyl-CoA <=> O-Acetyl-L-serine + CoA (R00586, EC 2.3.1.30). Catalysed by serine O-acetyltransferase: HRH33_02090, HRH33_20185, cysE (HRH33_22235).
Step 2: O-Acetyl-L-serine + Hydrogen sulfide => L-Cysteine. O-Acetyl-L-serine + Hydrogen sulfide <=> L-Cysteine + Acetate (R00897, EC 2.5.1.47). Catalysed by cysteine synthase: HRH33_07460, cysK (HRH33_08355), HRH33_20180.

## Reductive pentose phosphate cycle (Calvin cycle) (module M00165, partly present)
Step 1: CO2 + D-Ribulose 1,5-bisphosphate => 3-Phospho-D-glycerate. Reaction R00024. No gene is listed for this step.
Step 2: 3-Phospho-D-glycerate <=> 3-Phospho-D-glyceroyl phosphate. Reaction R01512 (HRH33_25120), as in step 3 of module M00002.
Step 3: 3-Phospho-D-glyceroyl phosphate <=> D-Glyceraldehyde 3-phosphate. Reaction R01061 (HRH33_08485, gap), as in step 2 of module M00002.
Step 4: D-Glyceraldehyde 3-phosphate <=> Glycerone phosphate. Reaction R01015 (HRH33_22960), as in step 1 of module M00002.
Step 5: D-Glyceraldehyde 3-phosphate + Glycerone phosphate <=> D-Fructose 1,6-bisphosphate. D-Fructose 1,6-bisphosphate <=> Glycerone phosphate + D-Glyceraldehyde 3-phosphate (R01068, EC 4.1.2.13). Catalysed by fructose-bisphosphate aldolase, class II: fba (HRH33_25105).
Step 6: D-Fructose 1,6-bisphosphate => D-Fructose 6-phosphate. D-Fructose 1,6-bisphosphate + H2O <=> D-Fructose 6-phosphate + Orthophosphate (R00762, EC 3.1.3.11). Catalysed by fructose-1,6-bisphosphatase I: HRH33_02680.
Step 7: D-Fructose 6-phosphate + D-Glyceraldehyde 3-phosphate <=> D-Erythrose 4-phosphate + D-Xylulose 5-phosphate. Reaction R01067 (tkt), as in step 8 of module M00004.
Step 8: D-Erythrose 4-phosphate + Glycerone phosphate => Sedoheptulose 1,7-bisphosphate. Sedoheptulose 1,7-bisphosphate <=> Glycerone phosphate + D-Erythrose 4-phosphate (R01829, EC 4.1.2.13). Catalysed by fructose-bisphosphate aldolase, class II: fba.
Step 9: From the product of step 7: D-Erythrose 4-phosphate + D-Fructose 6-phosphate <=> Sedoheptulose 7-phosphate + D-Glyceraldehyde 3-phosphate. Reaction R08575 (tal, HRH33_10560), as in step 7 of module M00004.
Step 10: From the product of step 8: Sedoheptulose 1,7-bisphosphate => Sedoheptulose 7-phosphate. Reaction R01845. No gene is listed for this step.
Step 11: Sedoheptulose 7-phosphate + D-Glyceraldehyde 3-phosphate <=> D-Ribose 5-phosphate + D-Xylulose 5-phosphate. Reaction R01641 (tkt), as in step 6 of module M00004.
Step 12: D-Ribose 5-phosphate <=> D-Ribulose 5-phosphate. Reaction R01056 (rpiA), as in step 5 of module M00004.
Step 13: From the product of step 11: D-Xylulose 5-phosphate <=> D-Ribulose 5-phosphate. Reaction R01529 (rpe), as in step 4 of module M00004.
Step 14: D-Ribulose 5-phosphate => D-Ribulose 1,5-bisphosphate. Reaction R01523. No gene is listed for this step.

## Formaldehyde assimilation, serine pathway (module M00346, partly present)
Step 1: Glycine => L-Serine. 5,10-Methylenetetrahydrofolate + Glycine + H2O <=> Tetrahydrofolate + L-Serine (R00945, EC 2.1.2.1). Catalysed by glycine hydroxymethyltransferase: HRH33_23225, HRH33_24805.
Step 2: L-Serine => Hydroxypyruvate. Reaction R00588. No gene is listed for this step.
Step 3: Hydroxypyruvate => D-Glycerate. D-Glycerate + NAD+ <=> Hydroxypyruvate + NADH + H+ (R01388, EC 1.1.1.29). Catalysed by glycerate dehydrogenase: HRH33_05460.
Step 4: D-Glycerate => 2-Phospho-D-glycerate. D-Glycerate + ATP <=> 2-Phospho-D-glycerate + ADP (R08572, EC 2.7.1.165). Catalysed by glycerate 2-kinase: HRH33_09755.
Step 5: 2-Phospho-D-glycerate <=> Phosphoenolpyruvate. Reaction R00658 (eno), as in step 5 of module M00002.
Step 6: Phosphoenolpyruvate => Oxaloacetate. Orthophosphate + Oxaloacetate <=> H2O + Phosphoenolpyruvate + CO2 (R00345, EC 4.1.1.31). Catalysed by phosphoenolpyruvate carboxylase: ppc (HRH33_07005).
Step 7: Oxaloacetate <=> (S)-Malate. Reaction R00342. No gene is listed for this step.
Step 8: (S)-Malate => L-Malyl-CoA. Reaction R01256. No gene is listed for this step.
Step 9: L-Malyl-CoA <=> Glyoxylate. Reaction R00473. No gene is listed for this step.
Step 10: Glyoxylate => Glycine. Reaction R00588. No gene is listed for this step.

## Glyoxylate cycle (module M00012, partly present)
Step 1: Acetyl-CoA + Oxaloacetate <=> Citrate. Reaction R00351 (gltA, prpC), as in step 1 of module M00009.
Step 2: Citrate => cis-Aconitate. Reaction R01325 (acnA, acnB), as in step 2 of module M00009.
Step 3: cis-Aconitate => Isocitrate. Reaction R01900 (acnA, acnB), as in step 2 of module M00009.
Step 4: Isocitrate => Glyoxylate. Isocitrate <=> Succinate + Glyoxylate (R00479, EC 4.1.3.1). Catalysed by isocitrate/methylisocitrate lyase: aceA.
Step 5: Acetyl-CoA + Glyoxylate <=> (S)-Malate. (S)-Malate + CoA <=> Acetyl-CoA + H2O + Glyoxylate (R00472, EC 2.3.3.9). Catalysed by malate synthase: HRH33_24685.
Step 6: (S)-Malate <=> Oxaloacetate. Reaction R00342. No gene is listed for this step.

## Further reactions
- Acetyl-CoA => Malonyl-CoA. ATP + Acetyl-CoA + HCO3- <=> ADP + Orthophosphate + Malonyl-CoA (R00742, EC 6.4.1.2). Catalysed by acetyl-CoA carboxylase, biotin carboxylase subunit: accC (HRH33_03935), HRH33_13510; acetyl-CoA carboxylase carboxyl transferase subunit alpha: HRH33_07240; acetyl-CoA carboxylase carboxyl transferase subunit beta: HRH33_18140; acetyl-CoA carboxylase biotin carboxyl carrier protein: HRH33_03940, HRH33_13505.
- 3-Hydroxypropionyl-CoA => Propenoyl-CoA. 3-Hydroxypropionyl-CoA <=> Propenoyl-CoA + H2O (R03045, EC 4.2.1.17). Catalysed by 3-hydroxyacyl-CoA dehydrogenase / enoyl-CoA hydratase / 3-hydroxybutyryl-CoA epimerase: HRH33_20325; 3-hydroxyacyl-CoA dehydrogenase / enoyl-CoA hydratase / 3-hydroxybutyryl-CoA epimerase / enoyl-CoA isomerase: fadB (HRH33_08420).
- (S)-Methylmalonyl-CoA => (R)-Methylmalonyl-CoA. (R)-Methylmalonyl-CoA <=> (S)-Methylmalonyl-CoA (R02765, EC 5.1.99.1). Catalysed by methylmalonyl-CoA/ethylmalonyl-CoA epimerase: HRH33_18405.
- Crotonoyl-CoA <=> (S)-3-Hydroxybutanoyl-CoA. (S)-3-Hydroxybutanoyl-CoA <=> Crotonoyl-CoA + H2O (R03026, EC 4.2.1.17). Catalysed by 3-hydroxyacyl-CoA dehydrogenase / enoyl-CoA hydratase / 3-hydroxybutyryl-CoA epimerase: HRH33_20325; 3-hydroxyacyl-CoA dehydrogenase / enoyl-CoA hydratase / 3-hydroxybutyryl-CoA epimerase / enoyl-CoA isomerase: fadB.
- (S)-3-Hydroxybutanoyl-CoA <=> Acetoacetyl-CoA. (S)-3-Hydroxybutanoyl-CoA + NAD+ <=> Acetoacetyl-CoA + NADH + H+ (R01975, EC 1.1.1.35). Catalysed by 3-hydroxyacyl-CoA dehydrogenase / enoyl-CoA hydratase / 3-hydroxybutyryl-CoA epimerase: HRH33_20325; 3-hydroxyacyl-CoA dehydrogenase / enoyl-CoA hydratase / 3-hydroxybutyryl-CoA epimerase / enoyl-CoA isomerase: fadB.
- Acetoacetyl-CoA <=> Acetyl-CoA. 2 Acetyl-CoA <=> CoA + Acetoacetyl-CoA (R00238, EC 2.3.1.9). Catalysed by acetyl-CoA C-acetyltransferase: HRH33_04125, HRH33_10860, HRH33_14065, HRH33_15305, HRH33_20330.
- Pyruvate => Phosphoenolpyruvate. ATP + Pyruvate + H2O <=> AMP + Phosphoenolpyruvate + Orthophosphate (R00199, EC 2.7.9.2). Catalysed by pyruvate, water dikinase: ppsA (HRH33_20155).
- (R)-3-Hydroxybutanoyl-CoA <=> Crotonoyl-CoA. (R)-3-Hydroxybutanoyl-CoA <=> Crotonoyl-CoA + H2O (R03027, EC 4.2.1.55). Catalysed by 3-hydroxybutyryl-CoA dehydratase: HRH33_21105.
- (2S)-Ethylmalonyl-CoA <=> (2R)-Ethylmalonyl-CoA (R09979, EC 5.1.99.1). Catalysed by methylmalonyl-CoA/ethylmalonyl-CoA epimerase: HRH33_18405.
- Pyruvate => Oxaloacetate. ATP + Pyruvate + HCO3- <=> ADP + Orthophosphate + Oxaloacetate (R00344, EC 6.4.1.1). Catalysed by pyruvate carboxylase subunit A: HRH33_00575; pyruvate carboxylase subunit B: oadA (HRH33_00570).
- alpha-D-Glucose => alpha-D-Glucose 6-phosphate. ATP + alpha-D-Glucose <=> ADP + alpha-D-Glucose 6-phosphate (R01786, EC 2.7.1.2). Catalysed by glucokinase: HRH33_21705.
- Hydrogen peroxide => Oxygen. 2 Hydrogen peroxide <=> Oxygen + 2 H2O (R00009, EC 1.11.1.6). Catalysed by catalase: katE (HRH33_01250), HRH33_17115, HRH33_23270, HRH33_24020.
- Acetyl phosphate <=> Acetyl-CoA. Acetyl-CoA + Orthophosphate <=> CoA + Acetyl phosphate (R00230, EC 2.3.1.8). Catalysed by phosphate acetyltransferase: pta (HRH33_04675).
- Acetate => Acetyl-CoA. ATP + Acetate + CoA <=> AMP + Diphosphate + Acetyl-CoA (R00235, EC 6.2.1.1). Catalysed by acetyl-CoA synthetase: HRH33_14075, acs (HRH33_20845), acs (HRH33_22875).
- 10-Formyltetrahydrofolate => 5,10-Methenyltetrahydrofolate. 5,10-Methenyltetrahydrofolate + H2O <=> 10-Formyltetrahydrofolate + H+ (R01655, EC 3.5.4.9). Catalysed by methylenetetrahydrofolate dehydrogenase (NADP+) / methenyltetrahydrofolate cyclohydrolase: folD (HRH33_17250).
- 5,10-Methenyltetrahydrofolate => 5,10-Methylenetetrahydrofolate. 5,10-Methylenetetrahydrofolate + NADP+ <=> 5,10-Methenyltetrahydrofolate + NADPH (R01220, EC 1.5.1.5). Catalysed by methylenetetrahydrofolate dehydrogenase (NADP+) / methenyltetrahydrofolate cyclohydrolase: folD.
- 5,10-Methylenetetrahydrofolate => 5-Methyltetrahydrofolate. 5-Methyltetrahydrofolate + NAD+ <=> 5,10-Methylenetetrahydrofolate + NADH + H+ (R07168, EC 1.5.1.54). Catalysed by methylenetetrahydrofolate reductase (NADH): metF (HRH33_25195).
- Propanoyl-CoA => Propenoyl-CoA. Electron-transferring flavoprotein + Propanoyl-CoA <=> Reduced electron-transferring flavoprotein + Propenoyl-CoA (R04432, EC 1.3.8.1). Catalysed by butyryl-CoA dehydrogenase: HRH33_14060.
- 3-Oxopropanoate => Acetyl-CoA. 3-Oxopropanoate + CoA + NAD+ <=> Acetyl-CoA + CO2 + NADH + H+ (R00705, EC 1.2.1.18, 1.2.1.27). Catalysed by malonate-semialdehyde dehydrogenase (acetylating) / methylmalonate-semialdehyde dehydrogenase: HRH33_04235, HRH33_11195, HRH33_22670.
- 3-Oxopropanoate => Acetyl-CoA. 3-Oxopropanoate + CoA + NADP+ <=> Acetyl-CoA + CO2 + NADPH + H+ (R00706, EC 1.2.1.18). Catalysed by malonate-semialdehyde dehydrogenase (acetylating) / methylmalonate-semialdehyde dehydrogenase: HRH33_04235, HRH33_11195, HRH33_22670.
- 2-Dehydro-3-deoxy-D-gluconate => 2-Dehydro-3-deoxy-6-phospho-D-gluconate. ATP + 2-Dehydro-3-deoxy-D-gluconate <=> ADP + 2-Dehydro-3-deoxy-6-phospho-D-gluconate (R01541, EC 2.7.1.45). Catalysed by 2-dehydro-3-deoxygluconokinase: HRH33_15525.
- Oxaloacetate => Phosphoenolpyruvate. ATP + Oxaloacetate <=> ADP + Phosphoenolpyruvate + CO2 (R00341, EC 4.1.1.49). Catalysed by phosphoenolpyruvate carboxykinase (ATP): HRH33_02195.
- (S)-Malate <=> Pyruvate + CO2. (S)-Malate + NADP+ <=> Pyruvate + CO2 + NADPH + H+ (R00216, EC 1.1.1.40). Catalysed by malate dehydrogenase (oxaloacetate-decarboxylating)(NADP+): HRH33_02960.
- D-Ribose 5-phosphate <=> 5-Phospho-alpha-D-ribose 1-diphosphate. ATP + D-Ribose 5-phosphate <=> AMP + 5-Phospho-alpha-D-ribose 1-diphosphate (R01049, EC 2.7.6.1). Catalysed by ribose-phosphate pyrophosphokinase: HRH33_04515.
- Pyruvate => Acetyl-CoA. Pyruvate + CoA + NAD+ <=> Acetyl-CoA + CO2 + NADH + H+ (R00209, EC 1.2.1.104). Catalysed by pyruvate dehydrogenase E1 component: aceE (HRH33_03225); dihydrolipoyl dehydrogenase: lpdA; pyruvate dehydrogenase E2 component (dihydrolipoyllysine-residue acetyltransferase): aceF (HRH33_03220), HRH33_11865.
- Crotonoyl-CoA => Butanoyl-CoA. Butanoyl-CoA + NAD+ <=> Crotonoyl-CoA + NADH + H+ (R01171, EC 1.3.1.44). Catalysed by enoyl-[acyl-carrier protein] reductase / trans-2-enoyl-CoA reductase (NAD+): HRH33_08910.
- Butanoyl-CoA => Crotonoyl-CoA. Butanoyl-CoA + FAD <=> FADH2 + Crotonoyl-CoA (R01175, EC 1.3.8.1). Catalysed by butyryl-CoA dehydrogenase: HRH33_14060.
- D-Glyceraldehyde 3-phosphate => 3-Phospho-D-glycerate. D-Glyceraldehyde 3-phosphate + NADP+ + H2O <=> 3-Phospho-D-glycerate + NADPH + H+ (R01058, EC 1.2.1.9). Catalysed by glyceraldehyde-3-phosphate dehydrogenase (NADP+): HRH33_16840.
- 2-Oxoglutarate => Succinyl-CoA. 2-Oxoglutarate + CoA + NAD+ <=> Succinyl-CoA + CO2 + NADH + H+ (R08549, EC 1.2.1.105). Catalysed by 2-oxoglutarate dehydrogenase E1 component: HRH33_09880; dihydrolipoyl dehydrogenase: lpdA; 2-oxoglutarate dehydrogenase E2 component (dihydrolipoamide succinyltransferase): odhB.
- alpha-D-Glucose 6-phosphate <=> beta-D-Fructose 6-phosphate (R02740, EC 5.3.1.9). Catalysed by glucose-6-phosphate isomerase: pgi.
- L-Serine => Ammonia + Pyruvate. L-Serine <=> Pyruvate + Ammonia (R00220, EC 4.3.1.17, 4.3.1.19). Catalysed by L-serine dehydratase: HRH33_06015, HRH33_21380, HRH33_24985; threonine dehydratase: ilvA (HRH33_12495), ilvA (HRH33_25670).
- Ammonia => Carbamoyl phosphate. ATP + Ammonia + HCO3- <=> ADP + Carbamoyl phosphate + H2O (R00150, EC 2.7.2.2). Catalysed by carbamate kinase: arcC (HRH33_21355).
- D-Gluconic acid => 6-Phospho-D-gluconate. ATP + D-Gluconic acid <=> ADP + 6-Phospho-D-gluconate (R01737, EC 2.7.1.12). Catalysed by gluconokinase: HRH33_21035.
- Formaldehyde => Formate. S-Formylglutathione + H2O <=> Formate + Glutathione (R00527, EC 3.1.2.12). Catalysed by S-formylglutathione hydrolase: fghA (HRH33_07285).
- Formaldehyde => Formate. Formaldehyde + NAD+ + H2O <=> Formate + NADH + H+ (R00604, EC 1.2.1.46). Catalysed by glutathione-independent formaldehyde dehydrogenase: fdhA (HRH33_24775).
- Formaldehyde => Formate. S-(Hydroxymethyl)glutathione + NAD+ <=> S-Formylglutathione + NADH + H+ (R06983, EC 1.1.1.284). Catalysed by S-(hydroxymethyl)glutathione dehydrogenase / alcohol dehydrogenase: HRH33_07280.
- Links beta-D-Glucose and D-Glucono-1,5-lactone. beta-D-Glucose + NAD+ <=> D-Glucono-1,5-lactone + NADH + H+ (R01520, EC 1.1.1.47). Catalysed by glucose 1-dehydrogenase: HRH33_10555.
- Links beta-D-Glucose and D-Glucono-1,5-lactone. beta-D-Glucose + NADP+ <=> D-Glucono-1,5-lactone + NADPH + H+ (R01521, EC 1.1.1.47). Catalysed by glucose 1-dehydrogenase: HRH33_10555.

## Modules complete in this genome
- Serine biosynthesis, glycerate-3P => serine (M00020)
- Cysteine biosynthesis, serine => cysteine (M00021)
- Citrate cycle, first carbon oxidation, oxaloacetate => 2-oxoglutarate (M00010)
- Citrate cycle, second carbon oxidation, 2-oxoglutarate => oxaloacetate (M00011)
- Glycolysis, core module involving three-carbon compounds (M00002)
- Pentose phosphate pathway (Pentose phosphate cycle) (M00004)
- PRPP biosynthesis, ribose-5P => PRPP (M00005)
- Pentose phosphate pathway, oxidative phase, glucose-6P => ribulose-5P (M00006)
- Pentose phosphate pathway, non-oxidative phase, fructose-6P => ribose-5P (M00007)
- Entner-Doudoroff pathway, glucose-6P => glyceraldehyde-3P + pyruvate (M00008)
- Citrate cycle (TCA cycle, Krebs cycle) (M00009)
- Glycine cleavage system (M00621)
- Pyruvate oxidation, pyruvate => acetyl-CoA (M00307)
- Methylcitrate cycle (M00982)
